One subsystem of AOryzifermentans (Anna-cell/mimeco), a genome-scale metabolic model of an organism or community that the file does not name: 6 reactions and 4 genes.

1. L-arogenate hydro-lyase (decarboxylating; L-phenylalanine-forming), EC 4.2.1.51
   H+ + Pretyrosine => H2O + CO2 + L-Phenylalanine  (cytosol)
   Genes: WP_089178935.1

2. L-Phenylalanine:2-oxoglutarate aminotransferase, EC 2.6.1.1, 2.6.1.57, 2.6.1.27
   2-Oxoglutarate + L-Phenylalanine <=> L-Glutamate + Phenylpyruvate  (cytosol)
   Genes: WP_035353357.1 or WP_089179365.1 or WP_089179366.1

3. L-Tyrosine:2-oxoglutarate aminotransferase, EC 2.6.1.1
   2-Oxoglutarate + L-Tyrosine <=> L-Glutamate + p-hydroxyphenylpyruvate  (cytosol)
   Genes: WP_035353357.1 or WP_089179365.1 or WP_089179366.1

4. 2-keto-4-methylthiobutyrate transamination, EC 2.6.1.57
   L-Glutamate + 4-methylthio 2-oxobutyrate <=> 2-Oxoglutarate + L-Methionine  (cytosol)
   Genes: WP_035353357.1

5. L-arogenate:2-oxoglutarate aminotransferase, EC 2.6.1.78
   Oxaloacetate + Pretyrosine <=> L-Aspartate + Prephenate  (cytosol)
   Genes: WP_035353357.1 or WP_089179365.1 or WP_089179366.1

6. prephenate hydro-lyase (decarboxylating; phenylpyruvate-forming), EC 4.2.1.51
   H+ + Prephenate => H2O + CO2 + Phenylpyruvate  (cytosol)
   Genes: WP_089178935.1

Subsystem: L-phenylalanine biosynthesis III (cytosolic, plants)